Riboflavin metabolism in Dehalobacter restrictus
Subsystem of 55583.0 (lanl/friendlyNets), a genome-scale metabolic model of Dehalobacter restrictus. It holds 10 reactions and 5 genes.
The model file names no subsystems; reactions are grouped by the subsystem or pathway that their identifiers have in BiGG, VMH, KEGG or MetaCyc, so a group may be only a fragment of its pathway.

reaction | equation | compartment | EC | gene rule | PMID
rxn05040_c0: D-ribulose 5-phosphate formate-lyase (L-3,4-dihydroxybutan-2-one 4-phosphate-forming) | D-Ribulose5-phosphate => Formate + 3-4-dihydroxy-2-butanone4-phosphate + H+ | cytosol | 4.1.99.12 | WP_181949435.1 | -
rxn03080_c0: 5-amino-6-(D-ribitylamino)uracil butanedionetransferase | 4--1-D-Ribitylamino-5-aminouracil + 3-4-dihydroxy-2-butanone4-phosphate => 6-7-Dimethyl-8--1-D-ribityllumazine + 2 H2O + Phosphate + H+ | cytosol | 2.5.1.78 | WP_015042627.1 | -
rxn00048_c0: 6,7-Dimethyl-8-(1-D-ribityl)lumazine:6,7-dimethyl-8-(1-D-ribityl)lumazine 2,3-butanediyltransferase | H+ + 2 6-7-Dimethyl-8--1-D-ribityllumazine => Riboflavin + 4--1-D-Ribitylamino-5-aminouracil | cytosol | 2.5.1.9 | WP_019226904.1 | -
rxn00392_c0: ATP:riboflavin 5'-phosphotransferase | Riboflavin + ATP => FMN + ADP + H+ | cytosol | 2.7.1.26 | WP_025205416.1 | -
rxn00122_c0: ATP:FMN adenylyltransferase | ATP + FMN => FAD + PPi | cytosol | 2.7.7.2 | WP_025205416.1 | -
rxn00300_c0: GTP 7,8-8,9-dihydrolase (diphosphate-forming) | GTP + 3 H2O => 2,5-Diamino-6-(5'-phosphoribosylamino)-4-pyrimidineone + PPi + Formate + 3 H+ | cytosol | 3.5.4.25 | WP_181949435.1 | -
rxn02475_c0: 2,5-Diamino-6-hydroxy-4-(5-phosphoribosylamino)-pyrimidine 2-aminohydrolase | H2O + H+ + 2,5-Diamino-6-(5'-phosphoribosylamino)-4-pyrimidineone => 5-Amino-6--5-phosphoribosylaminouracil + NH3 | cytosol | 3.5.4.26 | WP_019226903.1 | -
rxn02474_c0: 5-amino-6-(5-phosphoribitylamino)uracil:NADP+ 1'-oxidoreductase | 5-Amino-6--5-phosphoribitylaminouracil + NADP <=> NADPH + H+ + 5-Amino-6--5-phosphoribosylaminouracil | cytosol | 1.1.1.193 | WP_019226903.1 | -
rxn10504_c0: 2,5-diamino-6-(5-phospho-D-ribitylamino)pyrimidin-4(3H)-one:NAD+ 1'-oxidoreductase | NADH + H+ + 2,5-Diamino-6-(5'-phosphoribosylamino)-4-pyrimidineone => NAD + 2,5-diamino-6-ribitylamino-4(3H)-pyrimidinone 5'-phosphate | cytosol | 1.1.1.302 | - | -
rxn10506_c0: 2,5-diamino-6-ribitylamino-4(3H)-pyrimidinone 5'-phosphate deaminase | 2,5-diamino-6-ribitylamino-4(3H)-pyrimidinone 5'-phosphate + H2O + H+ => NH3 + 5-Amino-6--5-phosphoribitylaminouracil | cytosol | 3.5.4.- | WP_019226903.1 | -